Alternate carbon metabolism in Saccharomyces cerevisiae S288C
Subsystem of The Consensus Genome-Scale Metabolic Model of Yeast (hongzhonglu/digital_cell_course), a genome-scale metabolic model of Saccharomyces cerevisiae S288C. It holds 9 reactions and 6 genes.

- H2O + S-formylglutathione → formate + glutathione + H+ in the cytoplasm. S-formylglutathione hydralase (EC 3.1.2.12), encoded by YJL068C. rxnDirection curated (PR #227)
- H2O + 2-deoxy-D-glucose 6-phosphate ⇌ phosphate + 2-deoxy-D-glucose in the cytoplasm. 2-Deoxy-D-glucose 6-phosphate phosphohydrolase (EC 3.1.3.68), encoded by DOG2 [YHR043C] or DOG1 [YHR044C]. added after new annotation (PR #142)
- H2O + methyl alpha-D-glucopyranoside ⇌ D-glucose + methanol in the cytoplasm. beta-glucosidase (methyl-alpha-D-glucoside) (EC 3.2.1.21), no gene assigned. added after the Biolog update (PR #149); seed:rxn09978;methyl alpha-D-glucopyranoside_C Source | MetaNetX ID curated (PR #220)
- D-arabinose + H+ + NADPH → NADP(+) + D-arabinitol in the cytoplasm. arabinose reductase (D-arabinose), no gene assigned. added after the Biolog update (PR #149); D-arabinose_C Source
- D-arabinose + NADP(+) → D-arabinono-1,4-lactone + H+ + NADPH in the cytoplasm. D-arabinose 1-dehydrogenase (NADP) (EC 1.1.1.117), encoded by ARA1 [YBR149W].
- D-arabinono-1,4-lactone + oxygen → dehydro-D-arabinono-1,4-lactone + H+ + hydrogen peroxide in the cytoplasm. D-arabinono-1,4-lactone oxidase (EC 1.1.3.37), encoded by ALO1 [YML086C]. PMID 10508108. model.S(601,283) curated (PR #222) | rxnDirection curated (PR #227)
- acetate + H+ + Hydroquinone → H2O + 4-hydroxyphenyl acetate in the cytoplasm. Carboxylic ester hydrolases (EC 3.1.1.-, 3.1.1.2), no gene assigned. metabolites observed in metabolomics data (PR #156)
- H+ + 3-oxopropanoate → acetaldehyde + CO2 in the cytoplasm. 3-oxopropanoate carboxy-lyase (EC 4.1.1.-, 4.2.1.155), no gene assigned. metabolites observed in metabolomics data (PR #156)
- ATP + D-ribulose ⇌ ADP + D-ribulose 5-phosphate + H+ in the cytoplasm. D-ribulokinase (EC 2.7.1.47), encoded by YDR109C. New rxns from databases curation (PR #304)

Genes: ALO1, ARA1, YJL068C, DOG2, DOG1, YDR109C